rutin degradation in an organism that the file does not name
Subsystem of Published model iBsu1103, a genome-scale metabolic model of an organism that the file does not name. It holds 1 reaction and 1 gene.
The model file names no subsystems; reactions are grouped by the subsystem or pathway that their identifiers have in BiGG, VMH, KEGG or MetaCyc, so a group may be only a fragment of its pathway.

reaction | equation | compartment | EC | gene rule | PMID
rxn01555: quercetin:oxygen 2,3-oxidoreductase (decyclizing) | O2 + H+ + Quercetin <=> CO + 2-Protocatechoylphloroglucinolcarboxylate | cytosol | 1.13.11.24 | peg.4004 [peg_DOT_4004] | -